Pathway: Pentose and glucuronate interconversions - Marinobacter sp. LQ44
KEGG pathway mlq00040
Organism: Marinobacter sp. LQ44 (Prokaryotes > Bacteria > other Gammaproteobacteria > Marinobacter)
Genes are placed on KEGG's reference pathway by orthology. The organism may not use every step.
Class: Metabolism > Carbohydrate metabolism

Reactions
UDP-glucose <=> UDP-glucuronate. UDP-glucose + H2O + 2 NAD+ <=> UDP-glucuronate + 2 NADH + 2 H+ (R00286, EC 1.1.1.22). Catalysed by UDPglucose 6-dehydrogenase: ASQ50_20225.
D-Glucose 1-phosphate => UDP-glucose. UTP + D-Glucose 1-phosphate <=> Diphosphate + UDP-glucose (R00289, EC 2.7.7.9). Catalysed by UTP--glucose-1-phosphate uridylyltransferase: ASQ50_00130.
D-Ribulose 5-phosphate <=> D-Xylulose 5-phosphate (R01529, EC 5.1.3.1). Catalysed by ribulose-phosphate 3-epimerase: ASQ50_12830.
